Pathway: Cationic antimicrobial peptide (CAMP) resistance - Janthinobacterium sp. 17J80-10
KEGG pathway jaj01503
Organism: Janthinobacterium sp. 17J80-10 (Prokaryotes > Bacteria > Betaproteobacteria > Janthinobacterium)
Projected from a reference pathway through KEGG orthologs, so not all of it need apply to this organism.
Class: Human Diseases > Drug resistance: antimicrobial

[Interactions and regulation (reference wiring, genes placed by orthology)]
  Key: -> activation, -| inhibition, => induced expression, =| repressed expression, --- binding, -+- dissociation, ..> indirect effect, -/- lost interaction, ... state change.
  EKL02_04165 [acrA] group (EKL02_04165 [acrA], EKL02_04825 [acrA], EKL02_04870 [acrA], EKL02_09880 [acrA]) --- EKL02_04170 [acrB] group (EKL02_04170 [acrB], EKL02_04820 [acrB], EKL02_04865 [acrB], EKL02_09875 [acrB])
  the complex of EKL02_04165 [acrA] group + EKL02_04170 [acrB] group --- EKL02_04850 [tolC]/EKL02_16910 [tolC]
  EKL02_10745 [lpxA] -> KDO2-lipid A

[Genes]
  EKL02_08120: glycosyltransferase [K10012; EC 2.4.2.53]
  EKL02_08105: xylanase [K13014; EC 3.5.1.-]
  EKL02_16325: N-acetylmuramoyl-L-alanine amidase [K01448; EC 3.5.1.28]
  EKL02_07545: PDZ domain-containing protein [K04771; EC 3.4.21.107]
  EKL02_08685: DegQ family serine endoprotease [K04771; EC 3.4.21.107]
  EKL02_00535: thiol:disulfide interchange protein DsbA/DsbL [K03673; EC 1.8.4.15]
  EKL02_11980: peptidyl-prolyl cis-trans isomerase [K03767; EC 5.2.1.8]
  EKL02_04165: efflux RND transporter periplasmic adaptor subunit [K03585]
  EKL02_04825: efflux RND transporter periplasmic adaptor subunit [K03585]
  EKL02_04870: efflux RND transporter periplasmic adaptor subunit [K03585]
  EKL02_09880: efflux RND transporter periplasmic adaptor subunit [K03585]
  EKL02_04170: efflux RND transporter permease subunit [K18138]
  EKL02_04820: efflux RND transporter permease subunit [K18138]
  EKL02_04865: efflux RND transporter permease subunit [K18138]
  EKL02_09875: efflux RND transporter permease subunit [K18138]
  EKL02_04850: channel protein TolC [K12340]
  EKL02_16910: hypothetical protein [K12340]
  EKL02_10745: acyl-ACP--UDP-N-acetylglucosamine O-acyltransferase [K00677; EC 2.3.1.129]
